Oxidative Phosphorylation in Escherichia coli (genome 562.45678)
Subsystem of BiGGr 562_45678, a genome-scale metabolic model of Escherichia coli (genome 562.45678). It holds 52 reactions and 105 genes.
The model file names no subsystems; reactions are grouped by the subsystem or pathway that their identifiers have in BiGG, VMH, KEGG or MetaCyc, so a group may be only a fragment of its pathway.

1. glycerol-3-phosphate dehydrogenase (ubiquinone-8) (G3PD5)
   sn-glycerol 3-phosphate(2-) + ubiquinone-8 → glycerone phosphate(2-) + ubiquinol-8  (cytosol)
   Genes: (LFMAKBMB_01522 and LFMAKBMB_01523 and LFMAKBMB_01524) or LFMAKBMB_00286
   Rhea 28751

2. gamma-butyrobetainyl-CoA: carnitine CoA transferase (CRNBTCT), EC 2.8.3.21
   gamma-butyrobetainyl-CoA(3-) + (R)-carnitine ⇌ (R)-carnitinyl-CoA(3-) + 4-(trimethylammonio)butanoate  (cytosol)
   Genes: LFMAKBMB_03791
   Rhea 28418

3. crotonobetainyl-CoA: carnitine CoA transferase (CRNCBCT), EC 2.8.3.21
   (R)-carnitine + (E)-4-(trimethylammonio)but-2-enoyl-CoA(3-) ⇌ (R)-carnitinyl-CoA(3-) + (E)-4-(trimethylammonio)but-2-enoate  (cytosol)
   Genes: LFMAKBMB_03791
   Rhea 28526

4. Carnityl-CoA dehydratse (CRNCDH), EC 4.2.1.149
   (R)-carnitinyl-CoA(3-) ⇌ (E)-4-(trimethylammonio)but-2-enoyl-CoA(3-) + H2O  (cytosol)
   Genes: LFMAKBMB_03793
   Rhea 28338

5. carnitine-CoA racemase (CRNCAR), EC 5.1.1
   (R)-carnitinyl-CoA(3-) ⇌ (S)-carnitinyl-CoA(3-)  (cytosol)
   Genes: LFMAKBMB_03793
   Rhea 30539

6. Crotonobetaine-CoA Ligase (CTBTCAL2)
   ATP(4-) + coenzyme A(4-) + (E)-4-(trimethylammonio)but-2-enoate → ADP(3-) + (E)-4-(trimethylammonio)but-2-enoyl-CoA(3-) + phosphate  (cytosol)
   Genes: LFMAKBMB_03792

7. ATP synthase (four protons for one ATP) (periplasm) (ATPS4rpp), EC 3.6.3.14
   ADP(3-) [cytosol] + 4 hydron [periplasm] + phosphate [cytosol] ⇌ ATP(4-) [cytosol] + H2O [cytosol] + 3 hydron [cytosol]
   Genes: (LFMAKBMB_04563 and (LFMAKBMB_04571 and LFMAKBMB_04569 and LFMAKBMB_04567 and LFMAKBMB_04568 and LFMAKBMB_04570) and (LFMAKBMB_04564 and LFMAKBMB_04566 and LFMAKBMB_04565)) or ((LFMAKBMB_04571 and LFMAKBMB_04569 and LFMAKBMB_04567 and LFMAKBMB_04568 and LFMAKBMB_04570) and (LFMAKBMB_04564 and LFMAKBMB_04566 and LFMAKBMB_04565))

8. polyphosphate kinase (PPK2)
   ATP(4-) + diphosphate(3-) → ADP(3-) + triphosphate(4-)  (cytosol)
   Genes: LFMAKBMB_01277
   Rhea 29423

9. polyphosphate kinase (PPK)
   ATP(4-) + phosphate → ADP(3-) + diphosphate(3-)  (cytosol)
   Genes: LFMAKBMB_01277
   Rhea 29431

10. D-Carnitine-CoA Ligase (CRNDCAL2)
   ATP(4-) + coenzyme A(4-) + (S)-carnitine → ADP(3-) + (S)-carnitinyl-CoA(3-) + phosphate  (cytosol)
   Genes: LFMAKBMB_03792
   Rhea 30543

11. Carnitine-CoA Ligase (CRNCAL2)
   ATP(4-) + coenzyme A(4-) + (R)-carnitine → ADP(3-) + (R)-carnitinyl-CoA(3-) + phosphate  (cytosol)
   Genes: LFMAKBMB_03790

12. NADH dehydrogenase (demethylmenaquinone-8 & 0 protons) (NADH9)
   2-demethylmenaquinone-8 + hydron + NADH(2-) → 2-demethylmenaquinol-8 + NAD(1-)  (cytosol)
   Genes: LFMAKBMB_02746 or LFMAKBMB_02848 or LFMAKBMB_03783 or LFMAKBMB_04593
   Rhea 30507

13. Trimethylamine N-oxide reductase (demethylmenaquinol 8) (TMAOR2)
   2-demethylmenaquinol-8 + hydron + trimethylamine N-oxide → 2-demethylmenaquinone-8 + H2O + trimethylammonium  (cytosol)
   Genes: LFMAKBMB_02956 and LFMAKBMB_02955 and LFMAKBMB_02957
   Rhea 30583

14. glycerol-3-phosphate dehydrogenase (demethylmenaquinone-8) (G3PD7), EC 1.1.99.5
   2-demethylmenaquinone-8 + sn-glycerol 3-phosphate(2-) → 2-demethylmenaquinol-8 + glycerone phosphate(2-)  (cytosol)
   Genes: LFMAKBMB_01522 and LFMAKBMB_01523 and LFMAKBMB_01524

15. Dimethyl sulfoxide reductase (Demethylmenaquinol 8) (DMSOR2)
   2-demethylmenaquinol-8 + dimethyl sulfoxide → 2-demethylmenaquinone-8 + dimethyl sulfide + H2O  (cytosol)
   Genes: LFMAKBMB_02956 and LFMAKBMB_02955 and LFMAKBMB_02957
   Rhea 30587

16. NADPH Quinone Reductase (2-Demethylmenaquinone-8) (NADPHQR4)
   2-demethylmenaquinone-8 + hydron + NADPH(4-) → 2-demethylmenaquinol-8 + NADP(3-)  (cytosol)
   Genes: LFMAKBMB_00678
   Rhea 30511

17. Trimethylamine N-oxide reductase (demethylmenaquinol 8) (periplasm) (TMAOR2pp)
   2-demethylmenaquinol-8 [cytosol] + hydron [periplasm] + trimethylamine N-oxide [periplasm] → 2-demethylmenaquinone-8 [cytosol] + H2O [periplasm] + trimethylammonium [periplasm]
   Genes: (LFMAKBMB_02855 and LFMAKBMB_02856) or (LFMAKBMB_01902 and LFMAKBMB_01901)

18. Hydrogenase (Demethylmenaquinone-8: 2 protons) (periplasm) (HYD3pp), EC 1.18.99.1
   2-demethylmenaquinone-8 [cytosol] + dihydrogen [cytosol] + 2 hydron [cytosol] → 2-demethylmenaquinol-8 [cytosol] + 2 hydron [periplasm]
   Genes: (LFMAKBMB_02878 and LFMAKBMB_02877 and LFMAKBMB_02879) or (LFMAKBMB_00709 and LFMAKBMB_00706 and LFMAKBMB_00707 and LFMAKBMB_00708)

19. Dimethyl sulfoxide reductase (Demethylmenaquinol 8) (periplasm) (DMSOR2pp)
   2-demethylmenaquinol-8 [cytosol] + dimethyl sulfoxide [periplasm] → 2-demethylmenaquinone-8 [cytosol] + dimethyl sulfide [periplasm] + H2O [periplasm]
   Genes: LFMAKBMB_01902 and LFMAKBMB_01901

20. NADH dehydrogenase (demethylmenaquinone-8 & 3 protons) (periplasm) (NADH18pp), EC 1.6.5.3
   2-demethylmenaquinone-8 [cytosol] + 4 hydron [cytosol] + NADH(2-) [cytosol] → 2-demethylmenaquinol-8 [cytosol] + 3 hydron [periplasm] + NAD(1-) [cytosol]
   Genes: LFMAKBMB_01483 and LFMAKBMB_01485 and LFMAKBMB_01478 and LFMAKBMB_01480 and LFMAKBMB_01484 and LFMAKBMB_01474 and LFMAKBMB_01486 and LFMAKBMB_01475 and LFMAKBMB_01479 and LFMAKBMB_01481 and LFMAKBMB_01476 and LFMAKBMB_01482 and LFMAKBMB_01477

21. NAD(P) transhydrogenase (periplasm) (THD2pp), EC 1.6.1.1
   2 hydron [periplasm] + NADH(2-) [cytosol] + NADP(3-) [cytosol] → 2 hydron [cytosol] + NAD(1-) [cytosol] + NADPH(4-) [cytosol]
   Genes: LFMAKBMB_02177 and LFMAKBMB_02176

22. NADH dehydrogenase (menaquinone-8 & 0 protons) (NADH10)
   hydron + menaquinone-8 + NADH(2-) → menaquinol-8 + NAD(1-)  (cytosol)
   Genes: LFMAKBMB_02746 or LFMAKBMB_04593 or LFMAKBMB_03783 or LFMAKBMB_02848
   Rhea 29243

23. Dimethyl sulfoxide reductase (Menaquinol 8) (DMSOR1)
   dimethyl sulfoxide + menaquinol-8 → dimethyl sulfide + H2O + menaquinone-8  (cytosol)
   Genes: (LFMAKBMB_02190 and LFMAKBMB_02189 and LFMAKBMB_02191 and LFMAKBMB_02192) or (LFMAKBMB_02956 and LFMAKBMB_02955 and LFMAKBMB_02957)
   Rhea 29203

24. glycerol-3-phosphate dehydrogenase (menaquinone-8) (G3PD6)
   sn-glycerol 3-phosphate(2-) + menaquinone-8 → glycerone phosphate(2-) + menaquinol-8  (cytosol)
   Genes: LFMAKBMB_01522 and LFMAKBMB_01523 and LFMAKBMB_01524
   Rhea 29223

25. Trimethylamine N-oxide reductase (menaquinol 8) (TMAOR1)
   hydron + menaquinol-8 + trimethylamine N-oxide → H2O + menaquinone-8 + trimethylammonium  (cytosol)
   Genes: (LFMAKBMB_02956 and LFMAKBMB_02955 and LFMAKBMB_02957) or (LFMAKBMB_02190 and LFMAKBMB_02189 and LFMAKBMB_02191 and LFMAKBMB_02192)
   Rhea 29279

26. Hydrogenase (menaquinone8: 2 protons) (periplasm) (HYD2pp)
   dihydrogen [cytosol] + 2 hydron [cytosol] + menaquinone-8 [cytosol] → 2 hydron [periplasm] + menaquinol-8 [cytosol]
   Genes: (LFMAKBMB_02878 and LFMAKBMB_02877 and LFMAKBMB_02879) or (LFMAKBMB_00709 and LFMAKBMB_00706 and LFMAKBMB_00707 and LFMAKBMB_00708)

27. Trimethylamine N-oxide reductase (menaquinol 8) (periplasm) (TMAOR1pp)
   hydron [periplasm] + menaquinol-8 [cytosol] + trimethylamine N-oxide [periplasm] → H2O [periplasm] + menaquinone-8 [cytosol] + trimethylammonium [periplasm]
   Genes: (LFMAKBMB_02855 and LFMAKBMB_02856) or (LFMAKBMB_01902 and LFMAKBMB_01901)

28. L-Lactate dehydrogenase (menaquinone) (L_LACD3), EC 1.1.2.3
   (S)-lactate + menaquinone-8 → menaquinol-8 + pyruvate  (cytosol)
   Genes: (LFMAKBMB_03529 and LFMAKBMB_03527 and LFMAKBMB_03528) or LFMAKBMB_00100

29. Nitrate reductase (Menaquinol-8) (periplasm) (__Ecoli_panGEMs__NO3R2pp)
   2 hydron [cytosol] + menaquinol-8 [cytosol] + nitrate [cytosol] → H2O [cytosol] + 2 hydron [periplasm] + menaquinone-8 [cytosol] + nitrite [cytosol]
   Genes: (LFMAKBMB_02278 and LFMAKBMB_02276 and LFMAKBMB_02279 and LFMAKBMB_02280) or (LFMAKBMB_02594 and LFMAKBMB_02591 and LFMAKBMB_02592 and LFMAKBMB_02593)

30. NADPH Quinone Reductase (Menaquinone-8) (NADPHQR3)
   hydron + menaquinone-8 + NADPH(4-) → menaquinol-8 + NADP(3-)  (cytosol)
   Genes: LFMAKBMB_00678
   Rhea 29115

31. Dimethyl sulfoxide reductase (Menaquinol 8) (periplasm) (DMSOR1pp)
   dimethyl sulfoxide [periplasm] + menaquinol-8 [cytosol] → dimethyl sulfide [periplasm] + H2O [periplasm] + menaquinone-8 [cytosol]
   Genes: LFMAKBMB_01902 and LFMAKBMB_01901

32. NADH dehydrogenase (menaquinone-8 & 3 protons) (periplasm) (NADH17pp), EC 1.6.5.3
   4 hydron [cytosol] + menaquinone-8 [cytosol] + NADH(2-) [cytosol] → 3 hydron [periplasm] + menaquinol-8 [cytosol] + NAD(1-) [cytosol]
   Genes: LFMAKBMB_01483 and LFMAKBMB_01485 and LFMAKBMB_01478 and LFMAKBMB_01480 and LFMAKBMB_01484 and LFMAKBMB_01474 and LFMAKBMB_01486 and LFMAKBMB_01475 and LFMAKBMB_01479 and LFMAKBMB_01481 and LFMAKBMB_01476 and LFMAKBMB_01482 and LFMAKBMB_01477

33. cytochrome oxidase bd (menaquinol-8: 2 protons) (periplasm) (CYTBD2pp)
   2 hydron [cytosol] + menaquinol-8 [cytosol] + 0.5 dioxygen [cytosol] → H2O [cytosol] + 2 hydron [periplasm] + menaquinone-8 [cytosol]
   Genes: LFMAKBMB_02873 and LFMAKBMB_02872

34. Formate Dehydrogenase (menaquinone-8) (periplasm) (FDH5pp)
   formate [periplasm] + 2 hydron [cytosol] + menaquinone-8 [cytosol] → CO2 [periplasm] + hydron [periplasm] + menaquinol-8 [cytosol]
   Genes: (LFMAKBMB_02269 and LFMAKBMB_02266 and LFMAKBMB_02267) or (LFMAKBMB_04412 and LFMAKBMB_04410 and LFMAKBMB_04413)

35. quinol monooxygenase (menaquinol 8) (QMO3)
   menaquinol-8 + 2 dioxygen → 2 hydron + menaquinone-8 + 2 superoxide  (cytosol)
   Genes: LFMAKBMB_00677
   Rhea 29183

36. Thioredoxin reductase (NADPH) (__Ecoli_panGEMs__TRDR)
   Oxidized thioredoxin + hydron + NADPH(4-) → Reduced thioredoxin + NADP(3-)  (cytosol)
   Genes: (LFMAKBMB_02963 and LFMAKBMB_04525) or (LFMAKBMB_01195 and LFMAKBMB_02963)

37. nitrite Reductase (NADH) (NTRIR2x), EC 1.7.1.15, 1.7.1.4
   5 hydron + 3 NADH(2-) + nitrite → 2 H2O + 3 NAD(1-) + ammonium  (cytosol)
   Genes: LFMAKBMB_00344 and LFMAKBMB_00345

38. NAD transhydrogenase (NADTRHD), EC 1.6.1.1, 1.6.1.2, 1.6.1.3
   NAD(1-) + NADPH(4-) → NADH(2-) + NADP(3-)  (cytosol)
   Genes: LFMAKBMB_04294
   Rhea 11692

39. NADH dehydrogenase (ubiquinone-8 ) (NADH5)
   hydron + NADH(2-) + ubiquinone-8 → NAD(1-) + ubiquinol-8  (cytosol)
   Genes: LFMAKBMB_02746 or LFMAKBMB_03783 or LFMAKBMB_04593 or LFMAKBMB_02848
   Rhea 29107

40. NADH dehydrogenase (ubiquinone-8 & 3 protons) (periplasm) (NADH16pp), EC 1.6.5.3
   4 hydron [cytosol] + NADH(2-) [cytosol] + ubiquinone-8 [cytosol] → 3 hydron [periplasm] + NAD(1-) [cytosol] + ubiquinol-8 [cytosol]
   Genes: LFMAKBMB_00906

41. cytochrome oxidase bd (ubiquinol-8: 2 protons) (periplasm) (CYTBDpp)
   2 hydron [cytosol] + 0.5 dioxygen [cytosol] + ubiquinol-8 [cytosol] → H2O [cytosol] + 2 hydron [periplasm] + ubiquinone-8 [cytosol]
   Genes: (LFMAKBMB_02873 and LFMAKBMB_02872) or (LFMAKBMB_03119 and LFMAKBMB_03120 and LFMAKBMB_03118)

42. NADPH Quinone Reductase (Ubiquinone-8) (NADPHQR2)
   hydron + NADPH(4-) + ubiquinone-8 → NADP(3-) + ubiquinol-8  (cytosol)
   Genes: LFMAKBMB_00678
   Rhea 29111

43. Nitrate reductase (Ubiquinol-8) (periplasm) (__Ecoli_panGEMs__NO3R1pp)
   2 hydron [cytosol] + nitrate [cytosol] + ubiquinol-8 [cytosol] → H2O [cytosol] + 2 hydron [periplasm] + nitrite [cytosol] + ubiquinone-8 [cytosol]
   Genes: (LFMAKBMB_02278 and LFMAKBMB_02276 and LFMAKBMB_02279 and LFMAKBMB_02280) or (LFMAKBMB_02594 and LFMAKBMB_02591 and LFMAKBMB_02592 and LFMAKBMB_02593)

44. hydrogenase (ubiquinone-8: 2 protons) (periplasm) (HYD1pp)
   dihydrogen [cytosol] + 2 hydron [cytosol] + ubiquinone-8 [cytosol] → 2 hydron [periplasm] + ubiquinol-8 [cytosol]
   Genes: (LFMAKBMB_02878 and LFMAKBMB_02877 and LFMAKBMB_02879) or (LFMAKBMB_00709 and LFMAKBMB_00706 and LFMAKBMB_00707 and LFMAKBMB_00708) or (LFMAKBMB_01087 and LFMAKBMB_01086 and LFMAKBMB_01085 and LFMAKBMB_01089 and LFMAKBMB_01088 and LFMAKBMB_01090)

45. cytochrome oxidase bo3 (ubiquinol-8: 4 protons) (periplasm) (CYTBO3_4pp)
   4 hydron [cytosol] + 0.5 dioxygen [cytosol] + ubiquinol-8 [cytosol] → H2O [cytosol] + 4 hydron [periplasm] + ubiquinone-8 [cytosol]
   Genes: LFMAKBMB_03409 and LFMAKBMB_03410 and LFMAKBMB_03412 and LFMAKBMB_03411

46. formate dehydrogenase (quinone-8) (periplasm) (FDH4pp)
   formate [periplasm] + 2 hydron [cytosol] + ubiquinone-8 [cytosol] → CO2 [periplasm] + hydron [periplasm] + ubiquinol-8 [cytosol]
   Genes: (LFMAKBMB_04412 and LFMAKBMB_04410 and LFMAKBMB_04413) or (LFMAKBMB_02269 and LFMAKBMB_02266 and LFMAKBMB_02267)

47. pyruvate oxidase (POX)
   H2O + pyruvate + ubiquinone-8 → acetate + CO2 + ubiquinol-8  (cytosol)
   Genes: LFMAKBMB_02980

48. Glucose dehydrogenase (ubiquinone-8 as acceptor) (periplasm) (GLCDpp)
   D-glucopyranose [periplasm] + H2O [periplasm] + ubiquinone-8 [cytosol] → D-gluconate [periplasm] + hydron [periplasm] + ubiquinol-8 [cytosol]
   Genes: LFMAKBMB_03709 or LFMAKBMB_03014

49. L-Lactate dehydrogenase (ubiquinone) (L_LACD2), EC 1.1.2.3
   (S)-lactate + ubiquinone-8 → pyruvate + ubiquinol-8  (cytosol)
   Genes: (LFMAKBMB_03527 and LFMAKBMB_03529 and LFMAKBMB_03528) or LFMAKBMB_00100

50. D-lactate dehydrogenase (LDH_D2)
   (R)-lactate + ubiquinone-8 → pyruvate + ubiquinol-8  (cytosol)
   Genes: LFMAKBMB_01631
   Rhea 29079

51. quinol monooxygenase (Ubiquinol-8) (QMO2)
   2 dioxygen + ubiquinol-8 → 2 hydron + 2 superoxide + ubiquinone-8  (cytosol)
   Genes: LFMAKBMB_00677
   Rhea 29175

52. succinate dehydrogenase (irreversible) (SUCDi)
   ubiquinone-8 + succinate(2-) → fumarate(2-) + ubiquinol-8  (cytosol)
   Genes: LFMAKBMB_03131 and LFMAKBMB_03130 and LFMAKBMB_03129 and LFMAKBMB_03128
   Rhea 29187

Genes: LFMAKBMB_01522, LFMAKBMB_01523, LFMAKBMB_01524, LFMAKBMB_00286, LFMAKBMB_02980, LFMAKBMB_02746, LFMAKBMB_02848, LFMAKBMB_03783, LFMAKBMB_04593, LFMAKBMB_02190, LFMAKBMB_02189, LFMAKBMB_02191, LFMAKBMB_02192, LFMAKBMB_02956, LFMAKBMB_02955, LFMAKBMB_02957, LFMAKBMB_03791, LFMAKBMB_03793, LFMAKBMB_02963, LFMAKBMB_04525, LFMAKBMB_01195, LFMAKBMB_04294, LFMAKBMB_00344, LFMAKBMB_00345, LFMAKBMB_02278, LFMAKBMB_02276, LFMAKBMB_02279, LFMAKBMB_02280, LFMAKBMB_02594, LFMAKBMB_02591, LFMAKBMB_02592, LFMAKBMB_02593, LFMAKBMB_02177, LFMAKBMB_02176, LFMAKBMB_02855, LFMAKBMB_02856, LFMAKBMB_01902, LFMAKBMB_01901, LFMAKBMB_04563, LFMAKBMB_04571, LFMAKBMB_04569, LFMAKBMB_04567, LFMAKBMB_04568, LFMAKBMB_04570, LFMAKBMB_04564, LFMAKBMB_04566, LFMAKBMB_04565, LFMAKBMB_03709, LFMAKBMB_03014, LFMAKBMB_02878, LFMAKBMB_02877, LFMAKBMB_02879, LFMAKBMB_00709, LFMAKBMB_00706, LFMAKBMB_00707, LFMAKBMB_00708, LFMAKBMB_02873, LFMAKBMB_02872, LFMAKBMB_03119, LFMAKBMB_03120, LFMAKBMB_03118, LFMAKBMB_03529, LFMAKBMB_03527, LFMAKBMB_03528, LFMAKBMB_00100, LFMAKBMB_00678, LFMAKBMB_01277, LFMAKBMB_01631, LFMAKBMB_00677, LFMAKBMB_01087, LFMAKBMB_01086, LFMAKBMB_01085, LFMAKBMB_01089, LFMAKBMB_01088, LFMAKBMB_01090, LFMAKBMB_03409, LFMAKBMB_03410, LFMAKBMB_03412, LFMAKBMB_03411, LFMAKBMB_03131, LFMAKBMB_03130, LFMAKBMB_03129, LFMAKBMB_03128, LFMAKBMB_00906, LFMAKBMB_01483, LFMAKBMB_01485, LFMAKBMB_01478, LFMAKBMB_01480, LFMAKBMB_01484, LFMAKBMB_01474, LFMAKBMB_01486, LFMAKBMB_01475, LFMAKBMB_01479, LFMAKBMB_01481, LFMAKBMB_01476, LFMAKBMB_01482, LFMAKBMB_01477, LFMAKBMB_03792, LFMAKBMB_03790, LFMAKBMB_04412, LFMAKBMB_04410, LFMAKBMB_04413, LFMAKBMB_02269, LFMAKBMB_02266, LFMAKBMB_02267